Citric acid cycle in Achromobacter xylosoxidans NBRC 15126 = ATCC 27061
Subsystem of AGORA 1.03 Achromobacter xylosoxidans NBRC 15126 = ATCC 27061, a genome-scale metabolic model of Achromobacter xylosoxidans NBRC 15126 = ATCC 27061. It holds 22 reactions and 27 genes.

1. Aconitase, EC 4.2.1.3
   Citrate <=> Isocitrate  (cytosol)
   Genes: unknown gene and g.208127.CDS.4851 and (g.208127.CDS.4639 or g.208127.CDS.5060) and unknown gene and g.208127.CDS.4639

2. aconitase (half-reaction B, Isocitrate hydro-lyase), EC 4.2.1.3
   cis-Aconitate + H2O <=> Isocitrate  (cytosol)
   Genes: g.208127.CDS.4851 or (g.208127.CDS.4639 and (g.208127.CDS.4639 or g.208127.CDS.5060))

3. Isocitrate lyase, EC 4.1.3.1
   Isocitrate => glyoxylate + Succinate  (cytosol)
   Genes: g.208127.CDS.4809

4. succinate dehydrogenase, EC 1.3.5.1
   FAD + Succinate <=> FADH2 + Fumarate  (cytosol)
   Genes: g.208127.CDS.1387 or g.208127.CDS.1438 or (g.208127.CDS.1562 and unknown gene and g.208127.CDS.1693)

5. fumarate reductase
   Fumarate + Menaquinol 8 => Menaquinone 8 + Succinate  (cytosol)
   Genes: g.208127.CDS.1562 or unknown genes and g.208127.CDS.1387 and g.208127.CDS.1438) or (g.208127.CDS.1693 and g.208127.CDS.1562)

6. Malate dehydrogenase (menaquinone 8 as acceptor)
   (S)-malate(2-) + Menaquinone 8 => Menaquinol 8 + Oxaloacetate  (cytosol)
   Genes: g.208127.CDS.3444

7. Malate Dehydrogenase, EC 1.1.1.299, 1.1.1.37
   (S)-malate(2-) + NAD+ <=> H+ + NADH + Oxaloacetate  (cytosol)
   Genes: (g.208127.CDS.3388 or g.208127.CDS.1747 or g.208127.CDS.804) or (g.208127.CDS.804 or g.208127.CDS.1747 or g.208127.CDS.3388)

8. ITP oxaloacetate carboxy lyase adding ITP phosphoenolpyruvate forming, irreversible
   ITP(3-) + Oxaloacetate => CO2 + IDP(3-) + Phosphoenolpyruvate  (cytosol)
   Genes: g.208127.CDS.3886

9. Oxaloacetate synthase, reversible
   Citrate + CoA + H+ <=> Acetyl-CoA + H2O + Oxaloacetate  (cytosol)
   Genes: (g.208127.CDS.3562 or g.208127.CDS.5849 or g.208127.CDS.1015) or (g.208127.CDS.5511 or g.208127.CDS.620)

10. succinate dehydrogenase (irreversible)
   Ubiquinone-8 + Succinate => Fumarate + Ubiquinol-8  (cytosol)
   Genes: g.208127.CDS.1562 or (unknown gene and g.208127.CDS.1387 and g.208127.CDS.1438 and unknown genes or (g.208127.CDS.1562 and g.208127.CDS.1693)

11. fumarate reductase, EC 1.3.99.1
   2-Demethylmenaquinol 8 + Fumarate => 2-Demethylmenaquinone 8 + Succinate  (cytosol)
   Genes: g.208127.CDS.1562 or (g.208127.CDS.1438 and g.208127.CDS.1387 and unknown genes or (g.208127.CDS.1693 and g.208127.CDS.1562)

12. succinyl-CoA synthetase (ADP-forming), EC 6.2.1.5
   ATP + CoA + Succinate <=> ADP + phosphate + Succinyl-CoA  (cytosol)
   Genes: g.208127.CDS.1295 and g.208127.CDS.1273

13. succinyl-CoA:enzyme N6-(dihydrolipoyl)lysine S-succinyltransferase, irreversible
   dihydrolipoamide + Succinyl-CoA => S-Succinyldihydrolipoamide + CoA  (cytosol)
   Genes: g.208127.CDS.1232

14. 3-Carboxy-1-hydroxypropyl-ThPP:lipoamide
   3-Carboxy-1-hydroxypropyl-ThPP + lipoamide <=> S-Succinyldihydrolipoamide + Thiamine diphosphate  (cytosol)
   Genes: g.208127.CDS.1112

15. 2-oxoglutarate dehydrogenase
   2-Oxoglutarate + H+ + Thiamine diphosphate => 3-Carboxy-1-hydroxypropyl-ThPP + CO2  (cytosol)
   Genes: g.208127.CDS.1112

16. fumarate reductase
   Fumarate + Ubiquinol-8 => Ubiquinone-8 + Succinate  (cytosol)

17. Fumarase, EC 4.2.1.2
   Fumarate + H2O <=> (S)-malate(2-)  (cytosol)
   Genes: (g.208127.CDS.5343 or g.208127.CDS.469) or g.208127.CDS.1842

18. (S)-Malate:FAD oxidoreductase, irreversible
   FAD + (S)-malate(2-) => FADH2 + Oxaloacetate  (cytosol)
   Genes: g.208127.CDS.3444

19. Malate dehydrogenase (ubiquinone 8 as acceptor)
   (S)-malate(2-) + Ubiquinone-8 => Oxaloacetate + Ubiquinol-8  (cytosol)
   Genes: g.208127.CDS.3444

20. aconitase (half-reaction A, Citrate hydro-lyase), EC 4.2.1.3
   Citrate <=> cis-Aconitate + H2O  (cytosol)
   Genes: g.208127.CDS.4851 or ((g.208127.CDS.5060 or g.208127.CDS.4639) and g.208127.CDS.4639)

21. Citrate Lyase, EC 4.1.3.6
   Citrate => acetate + Oxaloacetate  (cytosol)
   Genes: g.208127.CDS.678 or g.208127.CDS.3910

22. succinate dehyrdogenase
   FADH2 + Ubiquinone-8 <=> FAD + Ubiquinol-8  (cytosol)
   Genes: (g.208127.CDS.1693 and g.208127.CDS.1562) or g.208127.CDS.1387 or g.208127.CDS.1438